A KEGG organism pathway
Organism: Helicobacter pylori G27 (Prokaryotes > Bacteria > Campylobacterota > Helicobacter)
Genes are placed on KEGG's reference pathway by orthology. The organism may not use every step.

[Reaction sequence 1 (genes listed for only part of it)]
1) CO2 + D-Ribulose 1,5-bisphosphate => 3-Phospho-D-glycerate. Reaction R00024. No gene is listed for this step.
2) 3-Phospho-D-glycerate => 3-Phospho-D-glyceroyl phosphate. ATP + 3-Phospho-D-glycerate <=> ADP + 3-Phospho-D-glyceroyl phosphate (R01512, EC 2.7.2.3). Catalysed by phosphoglycerate kinase: HPG27_1293.
3) 3-Phospho-D-glyceroyl phosphate => D-Glyceraldehyde 3-phosphate. D-Glyceraldehyde 3-phosphate + Orthophosphate + NAD+ <=> 3-Phospho-D-glyceroyl phosphate + NADH + H+ (R01061, EC 1.2.1.12). Catalysed by glyceraldehyde 3-phosphate dehydrogenase (phosphorylating): gapB (HPG27_1294), gapA (HPG27_870).
4) D-Glyceraldehyde 3-phosphate <=> Glycerone phosphate (R01015, EC 5.3.1.1). Catalysed by triosephosphate isomerase (TIM): HPG27_178.
5) D-Glyceraldehyde 3-phosphate + Glycerone phosphate => D-Fructose 1,6-bisphosphate. D-Fructose 1,6-bisphosphate <=> Glycerone phosphate + D-Glyceraldehyde 3-phosphate (R01068, EC 4.1.2.13). Catalysed by fructose-bisphosphate aldolase, class II: HPG27_161.
6) D-Fructose 1,6-bisphosphate => D-Fructose 6-phosphate. D-Fructose 1,6-bisphosphate + H2O <=> D-Fructose 6-phosphate + Orthophosphate (R00762, EC 3.1.3.11). Catalysed by fructose-1,6-bisphosphatase I: HPG27_1472.
7) D-Fructose 6-phosphate + D-Glyceraldehyde 3-phosphate <=> D-Erythrose 4-phosphate + D-Xylulose 5-phosphate (R01067, EC 2.2.1.1). Catalysed by transketolase: HPG27_342.
8) D-Erythrose 4-phosphate + Glycerone phosphate => Sedoheptulose 1,7-bisphosphate. Sedoheptulose 1,7-bisphosphate <=> Glycerone phosphate + D-Erythrose 4-phosphate (R01829, EC 4.1.2.13). Catalysed by fructose-bisphosphate aldolase, class II: HPG27_161.
9) From the product of step 7: D-Erythrose 4-phosphate + D-Fructose 6-phosphate => Sedoheptulose 7-phosphate + D-Glyceraldehyde 3-phosphate. Sedoheptulose 7-phosphate + D-Glyceraldehyde 3-phosphate <=> D-Erythrose 4-phosphate + D-Fructose 6-phosphate (R08575, EC 2.2.1.2). Catalysed by transaldolase: HPG27_1418.
10) From the product of step 8: Sedoheptulose 1,7-bisphosphate => Sedoheptulose 7-phosphate. Reaction R01845. No gene is listed for this step.
11) Sedoheptulose 7-phosphate + D-Glyceraldehyde 3-phosphate <=> D-Ribose 5-phosphate + D-Xylulose 5-phosphate (R01641, EC 2.2.1.1). Catalysed by transketolase: HPG27_342.
12) D-Ribose 5-phosphate <=> D-Ribulose 5-phosphate (R01056, EC 5.3.1.6). Catalysed by ribose 5-phosphate isomerase B: HPG27_533.
13) From the product of step 11: D-Xylulose 5-phosphate => D-Ribulose 5-phosphate. D-Ribulose 5-phosphate <=> D-Xylulose 5-phosphate (R01529, EC 5.1.3.1). Catalysed by ribulose-phosphate 3-epimerase: HPG27_1471.
14) D-Ribulose 5-phosphate => D-Ribulose 1,5-bisphosphate. Reaction R01523. No gene is listed for this step.

Name of this pathway: Carbon fixation in photosynthetic organisms - Helicobacter pylori G27
KEGG pathway hpg00710
Class: Metabolism > Energy metabolism
